Tyrosine metabolism in Stenotrophomonas maltophilia K279a
Subsystem of EMBL GEMs Stenotrophomonas maltophilia K279a, a genome-scale metabolic model of Stenotrophomonas maltophilia K279a. It holds 5 reactions and 4 genes.
The model file names no subsystems; reactions are grouped by the subsystem or pathway that their identifiers have in BiGG, VMH, KEGG or MetaCyc, so a group may be only a fragment of its pathway.

1. 4 Hydroxyphenylpyruvateoxygen oxidoreductase (34HPPOR), EC 1.13.11.27
   3-(4-Hydroxyphenyl)pyruvate + O2 -> CO2 + Homogentisate  (cytosol)
   Genes: WP_012481454.1

2. Homogentisateoxygen 1 2 oxidoreductase  decyclizing (HGNTOR), EC 1.13.11.5
   O2 + Homogentisate -> H+ + 4 Maleylacetoacetate  (cytosol)
   Genes: WP_012481453.1

3. Maleylacetoacetate isomerase (MACACI), EC 5.2.1.2
   4 Maleylacetoacetate -> 4 Fumarylacetoacetate  (cytosol)
   Genes: maiA

4. Fumarylacetoacetase (FUMAC), EC 3.7.1.2
   H2O + 4 Fumarylacetoacetate -> Acetoacetate + Fumarate + H+  (cytosol)

5. 2-hydroxyhepta-2,4-diene-1,7-dioate isomerase (HHDDI)
   2-Hydroxyhepta-2-4-dienedioate <-> 2-Oxohept-3-ene-1,7-dioate  (cytosol)
   Genes: K7574_RS16540